De Novo Triacylglycerol Biosynthesis TG(20:2(11Z,14Z)/14:1(9Z)/18:4(6Z,9Z,12Z,15Z)) (SMP0034521, PW035423)

Organism: Homo sapiens
Category: Metabolite Pathway / Metabolic

Steps
1. NADH + Dihydroxyacetone phosphate + Hydrogen Ion => NAD + Glycerol 3-phosphate; catalyst: Glycerol-3-phosphate dehydrogenase [NAD(+)], cytoplasmic (GPD1)
2. Eicosadienoyl-CoA + Glycerol 3-phosphate => Coenzyme A + LPA(20:2(11Z,14Z)/0:0); catalyst: Glycerol-3-phosphate acyltransferase 1, mitochondrial (GPAM)
3. Myristoleoyl-CoA + LPA(20:2(11Z,14Z)/0:0) => Coenzyme A + PA(20:2(11Z,14Z)/14:1(9Z)); catalyst: 1-acyl-sn-glycerol-3-phosphate acyltransferase alpha (AGPAT1)
4. PA(20:2(11Z,14Z)/14:1(9Z)) + Water => DG(20:2(11Z,14Z)/14:1(9Z)/0:0) + Phosphate; catalyst: Phosphatidate phosphatase LPIN1 (LPIN1)
5. DG(20:2(11Z,14Z)/14:1(9Z)/0:0) + Stearidonoyl-CoA => Coenzyme A + TG(20:2(11Z,14Z)/14:1(9Z)/18:4(6Z,9Z,12Z,15Z)); catalyst: Diacylglycerol O-acyltransferase 1 (DGAT1)

Linked pathways
Glycolysis via Dihydroxyacetone phosphate

Proteins
Glycerol-3-phosphate acyltransferase 1, mitochondrial (GPAM, Q9HCL2); Glycerol-3-phosphate dehydrogenase [NAD(+)], cytoplasmic (GPD1, P21695); 1-acyl-sn-glycerol-3-phosphate acyltransferase alpha (AGPAT1, Q99943); Diacylglycerol O-acyltransferase 1 (DGAT1, O75907); Phosphatidate phosphatase LPIN1 (LPIN1, Q14693)

Metabolites
Coenzyme A; DG(20:2(11Z,14Z)/14:1(9Z)/0:0); Dihydroxyacetone phosphate; Eicosadienoyl-CoA; Glycerol 3-phosphate; Hydrogen Ion; LPA(20:2(11Z,14Z)/0:0); Myristoleoyl-CoA; NAD; NADH; PA(20:2(11Z,14Z)/14:1(9Z)); Phosphate; Stearidonoyl-CoA; TG(20:2(11Z,14Z)/14:1(9Z)/18:4(6Z,9Z,12Z,15Z)); Water

Summary
A triglyceride (TG, triacylglycerol, TAG, or triacylglyceride) is an ester derived from glycerol and three fatty acids. Triglycerides are the main constituents of body fat in humans and other animals, as well as vegetable fat. They are also present in the blood to enable the bidirectional transference of adipose fat and blood glucose from the liver, and are a major component of human skin oils. (Wikipedia) De novo biosynthesis of triglycerides is also known as the phosphatidic acid pathway, and it is mainly associated with the liver and adipose tissue. All membrane-localized enzymes are coloured dark green in the image. First, dihydroxyacetone phosphate (or glycerone phosphate) from glycolysis is used by the cytosolic enzyme glycerol-3-phosphate dehydrogenase [NAD(+)] to synthesize sn-glycerol 3-phosphate. Second, the mitochondrial outer membrane enzyme glycerol-3-phosphate acyltransferase esterifies an acyl-group to the sn-1 position of sn-glycerol 3-phosphate to form 1-acyl-sn-glycerol 3-phosphate (lysophosphatidic acid or LPA). The next three steps are localized to the endoplasmic reticulum membrane. The enzyme 1-acyl-sn-glycerol-3-phosphate acyltransferase converts LPA into phosphatidic acid (1,2-diacyl-sn-glycerol 3-phosphate) by esterifying an acyl-group to the sn-2 position of the glycerol backbone. Next, magnesium-dependent phosphatidate phosphatase catalyzes the conversion of phosphatidic acid into diacylglycerol. Last, the enzyme diacylglycerol O-acyltransferase synthesizes triacylglycerol from diacylglycerol and a fatty acyl-CoA.

References
PMID 18238778, PMID 21873652, PMID 16214399, PMID 8944226, PMID 24549054, PMID 7772607, PMID 14702039, PMID 17974005